# De Novo Triacylglycerol Biosynthesis TG(8:0/22:0/i-20:0) (PW147479)

Organism: Mus musculus
Category: Metabolic
Propagated by homology from PW038254

## Reactions among these elements
1. Dihydroxyacetone phosphate + NADH => Glycerol 3-phosphate + NAD; enzyme: Glycerol-3-phosphate dehydrogenase [NAD(+)], cytoplasmic (Gpd1)
2. Octanoyl-CoA + Glycerol 3-phosphate => Coenzyme A + LysoPA(8:0/0:0); enzyme: Glycerol-3-phosphate acyltransferase (Gpam)
3. LysoPA(8:0/0:0) + Docosanoyl-CoA => Coenzyme A + PA(8:0/22:0); enzyme: 1-Acyl-sn-glycerol-3-phosphate acyltransferase
4. PA(8:0/22:0) + Water => DG(8:0/22:0/0:0) + Phosphate; enzyme: Phosphatidate phosphatase
5. DG(8:0/22:0/0:0) + Isoeicosanoyl-CoA => TG(8:0/22:0/i-20:0) + Coenzyme A; enzyme: Diacylglycerol O-acyltransferase

## Proteins
Glycerol-3-phosphate dehydrogenase [NAD(+)], cytoplasmic (Gpd1, P13707); Glycerol-3-phosphate dehydrogenase [NAD(+)], cytoplasmic (Gpd1, Q5DTS5); Glycerol-3-phosphate acyltransferase; 1-acyl-sn-glycerol-3-phosphate acyltransferase

## Genes in the diagram
Gpam, Agpat1, Lpin1, Dgat1

## Metabolites
Coenzyme A; DG(8:0/22:0/0:0); Dihydroxyacetone phosphate; Docosanoyl-CoA; Glycerol 3-phosphate; Hydrogen Ion; Isoeicosanoyl-CoA; LysoPA(8:0/0:0); NAD; NADH; Octanoyl-CoA; PA(8:0/22:0); Phosphate; TG(8:0/22:0/i-20:0); Water

## Description
A triglyceride (TG, triacylglycerol, TAG, or triacylglyceride) is an ester derived from glycerol and three fatty acids. Triglycerides are the main constituents of body fat in humans and other animals, as well as vegetable fat. They are also present in the blood to enable the bidirectional transference of adipose fat and blood glucose from the liver, and are a major component of human skin oils. (Wikipedia) De novo biosynthesis of triglycerides is also known as the phosphatidic acid pathway, and it is mainly associated with the liver and adipose tissue. All membrane-localized enzymes are coloured dark green in the image. First, dihydroxyacetone phosphate (or glycerone phosphate) from glycolysis is used by the cytosolic enzyme glycerol-3-phosphate dehydrogenase [NAD(+)] to synthesize sn-glycerol 3-phosphate. Second, the mitochondrial outer membrane enzyme glycerol-3-phosphate acyltransferase esterifies an acyl-group to the sn-1 position of sn-glycerol 3-phosphate to form 1-acyl-sn-glycerol 3-phosphate (lysophosphatidic acid or LPA). The next three steps are localized to the endoplasmic reticulum membrane. The enzyme 1-acyl-sn-glycerol-3-phosphate acyltransferase converts LPA into phosphatidic acid (1,2-diacyl-sn-glycerol 3-phosphate) by esterifying an acyl-group to the sn-2 position of the glycerol backbone. Next, magnesium-dependent phosphatidate phosphatase catalyzes the conversion of phosphatidic acid into diacylglycerol. Last, the enzyme diacylglycerol O-acyltransferase synthesizes triacylglycerol from diacylglycerol and a fatty acyl-CoA.